panAsp_v3 (panAsp-GEM): Gluconic acid/Gluconate metabolism
Organism: Aspergillus
6 reactions and 3 genes.

1. Glucose dehydrogenase (r245), EC 1.1.99.10
   D-glucose [cytoplasm] + FAD [mitochondrion] -> D-glucono-1,5-lactone [cytoplasm] + FADH2 [mitochondrion]

2. Gluconolactonase (r250), EC 3.1.1.17
   D-glucono-1,5-lactone + H2O -> D-gluconate  (cytoplasm)
   Genes: cluster_10203 or cluster_12133

3. Glucose oxidase (r246), EC 1.1.3.4
   beta-D-glucose + oxygen -> D-glucono-1,5-lactone + hydrogen peroxide  (cytoplasm)
   Genes: cluster_6205

4. Glucose oxidase (r247), EC 1.1.3.4
   beta-D-glucose + oxygen -> D-glucono-1,5-lactone + hydrogen peroxide  (extracellular)
   Genes: cluster_6205

5. Gluconolactonase (r248), EC 3.1.1.17
   D-glucono-1,5-lactone + H2O -> D-gluconate  (extracellular)
   Genes: cluster_10203 or cluster_12133

6. 1,4-lactonase (r252), EC 3.1.1.25
   D-galactono-1,4-lactone + H2O <-> D-galactonate  (cytoplasm)

Genes: cluster_6205, cluster_10203, cluster_12133